One subsystem of BiGGr 562_45678, a genome-scale metabolic model of Escherichia coli (genome 562.45678): 19 reactions and 20 genes.
The model file names no subsystems; reactions are grouped by the subsystem or pathway that their identifiers have in BiGG, VMH, KEGG or MetaCyc, so a group may be only a fragment of its pathway.

1. L-threonine dehydrogenase, EC 1.1.1.103
   NAD(1-) + L-threonine zwitterion -> L-2-amino-3-oxobutanoic acid + hydron + NADH(2-)  (cytosol)
   Genes: LFMAKBMB_00089 or LFMAKBMB_00119
   Rhea 13161

2. glycine C-acetyltransferase, EC 2.3.1.29, 2.3.1.37
   acetyl-CoA(4-) + glycine <-> L-2-amino-3-oxobutanoic acid + coenzyme A(4-)  (cytosol)
   Genes: LFMAKBMB_00725
   Rhea 20736

3. (S)-alpha-hydroxyglutarate dehydrogenase, EC 1.1.1.272, 1.1.1.399, 1.1.1.
   NAD(1-) + (S)-2-hydroxyglutarate(2-) <-> 2-oxoglutarate(2-) + hydron + NADH(2-)  (cytosol)
   Genes: LFMAKBMB_00872
   Rhea 57172

4. (R)-alpha-hydroxyglutarate dehydrogenase
   NAD(1-) + (R)-2-hydroxyglutarate(2-) <-> 2-oxoglutarate(2-) + hydron + NADH(2-)  (cytosol)
   Genes: LFMAKBMB_00872
   Rhea 49612

5. L-serine dehydrogenase, EC 1.1.1.276
   NADP(3-) + L-serine <-> L-3-oxoalanine zwitterion + hydron + NADPH(4-)  (cytosol)
   Genes: LFMAKBMB_02204
   Rhea 21596

6. D-serine dehydrogenase
   NADP(3-) + D-serine <-> L-3-oxoalanine zwitterion + hydron + NADPH(4-)  (cytosol)
   Genes: LFMAKBMB_02204
   Rhea 30107

7. glycerate kinase, EC 2.7.1.165, 2.7.1.31
   ATP(4-) + D-glycerate -> 2-phosphonato-D-glycerate(3-) + ADP(3-) + hydron  (cytosol)
   Genes: LFMAKBMB_00595
   Rhea 27377

8. phospho-L-serine phosphatase (periplasmic), EC 3.1.3.3
   H2O + O-phosphonato-L-serine(2-) -> phosphate + L-serine  (periplasm)
   Genes: LFMAKBMB_04191 or LFMAKBMB_03457
   Rhea 21208

9. sarcosine oxidase, EC 1.5.3.1
   H2O + dioxygen + sarcosine -> formaldehyde + glycine + hydrogen peroxide  (cytosol)
   Genes: LFMAKBMB_02797
   Rhea 13313

10. glycine hydroxymethyltransferase, reversible, EC 2.1.2.1
   L-serine + (6S)-5,6,7,8-tetrahydrofolate(2-) <-> glycine + H2O + (6R)-5,10-methylenetetrahydrofolate(2-)  (cytosol)
   Genes: LFMAKBMB_01226
   Rhea 15481

11. 4-hydroxy-L-threonine aldolase
   4-hydroxy-L-threonine <-> (Z)-1,2-ethenediol + glycine  (cytosol)
   Genes: LFMAKBMB_02981

12. N-methyltryptophan oxidase, EC 1.5.3.2
   3-(1H-indol-3-yl)-2-(methylamino)propanoic acid + H2O + dioxygen -> formaldehyde + hydrogen peroxide + L-tryptophan zwitterion  (cytosol)
   Genes: LFMAKBMB_02797

13. phosphoglycerate dehydrogenase, EC 1.1.1.95
   3-phosphonato-D-glycerate(3-) + NAD(1-) -> 3-phosphonatooxypyruvate(3-) + hydron + NADH(2-)  (cytosol)
   Genes: LFMAKBMB_00872
   Rhea 12641

14. phosphoserine transaminase, EC 2.6.1.52
   3-phosphonatooxypyruvate(3-) + L-glutamate(1-) -> 2-oxoglutarate(2-) + O-phosphonato-L-serine(2-)  (cytosol)
   Genes: LFMAKBMB_02944
   Rhea 14329

15. phosphoserine phosphatase (L-serine), EC 3.1.3.3
   H2O + O-phosphonato-L-serine(2-) -> phosphate + L-serine  (cytosol)
   Genes: LFMAKBMB_03845
   Rhea 21208

16. L-serine deaminase, EC 4.3.1.15, 4.3.1.17, 4.3.1.19
   L-serine -> ammonium + pyruvate  (cytosol)
   Genes: LFMAKBMB_01962 or LFMAKBMB_01011 or LFMAKBMB_04598 or LFMAKBMB_00599
   Rhea 19169

17. D-serine deaminase, EC 4.3.1.18
   D-serine -> ammonium + pyruvate  (cytosol)
   Genes: LFMAKBMB_01407
   Rhea 13977

18. S-2-hydroxyglutarate oxidase
   dioxygen + (S)-2-hydroxyglutarate(2-) -> 2-oxoglutarate(2-) + hydrogen peroxide  (cytosol)
   Genes: LFMAKBMB_01149
   Rhea 27662

19. 4-Hydroxy-L-threonine kinase, EC 2.7.1
   4-hydroxy-L-threonine + ATP(4-) -> ADP(3-) + hydron + 4-(phosphonatooxy)-L-threonine(2-)  (cytosol)
   Genes: LFMAKBMB_03828
   Rhea 28787

Genes: LFMAKBMB_01962, LFMAKBMB_01011, LFMAKBMB_04598, LFMAKBMB_00599, LFMAKBMB_00089, LFMAKBMB_00119, LFMAKBMB_01226, LFMAKBMB_00725, LFMAKBMB_00595, LFMAKBMB_02944, LFMAKBMB_03845, LFMAKBMB_00872, LFMAKBMB_04191, LFMAKBMB_03457, LFMAKBMB_02797, LFMAKBMB_01407, LFMAKBMB_02204, LFMAKBMB_01149, LFMAKBMB_02981, LFMAKBMB_03828

Subsystem: Glycine and Serine Metabolism